output (mishakula-group/BioEMMA_article): ectoine biosynthesis
Organism: an organism or community that the file does not name
3 reactions and 8 genes.

1. ATP:L-aspartate 4-phosphotransferase, EC 2.7.2.4
   ATP + L-Aspartate <-> ADP + 4-Phospho-L-aspartate  (cytosol)
   Genes: BJKHBEAE_01706 or BJKHBEAE_02311 or BJKHBEAE_03236

2. L-Aspartate-4-semialdehyde:NADP+ oxidoreductase (phosphorylating), EC 1.2.1.11
   Phosphate + NADP + L-Aspartate4-semialdehyde <-> H+ + NADPH + 4-Phospho-L-aspartate  (cytosol)
   Genes: BJKHBEAE_00985 or BJKHBEAE_02675

3. L-2,4-diaminobutyrate:2-oxoglutarate 4-aminotransferase, EC 2.6.1.76
   L-Glutamate + L-Aspartate4-semialdehyde <-> 2-Oxoglutarate + L-2,4-Diaminobutyrate  (cytosol)
   Genes: BJKHBEAE_00716 or BJKHBEAE_01881 or BJKHBEAE_02898